One subsystem of Klebsiella pneumoniae subsp. pneumoniae MGH 78578 (cnapy-org/metabolic-pathway-maps), a genome-scale metabolic model of Klebsiella pneumoniae subsp. pneumoniae MGH 78578: 21 reactions and 24 genes.

1. 3-deoxy-D-arabino-heptulosonate 7-phosphate synthetase, EC 2.5.1.54
   D-Erythrose 4-phosphate + H2O + Phosphoenolpyruvate -> 2-Dehydro-3-deoxy-D-arabino-heptonate 7-phosphate + Phosphate  (cytosol)
   Genes: aroG [KPN_00758] or aroF [KPN_02923] or aroH [KPN_02162]

2. 3-dehydroquinate synthase, EC 4.2.3.4
   2-Dehydro-3-deoxy-D-arabino-heptonate 7-phosphate -> 3-Dehydroquinate + Phosphate  (cytosol)
   Genes: aroB [KPN_03760]

3. 3-dehydroquinate dehydratase, irreversible, EC 4.2.1.10
   3-Dehydroquinate -> 3-Dehydroshikimate + H2O  (cytosol)
   Genes: aroD [KPN_00073]

4. Shikimate dehydrogenase, EC 1.1.1.25, 1.1.1.282
   3-Dehydroshikimate + H+ + NADPH <-> NADP+ + Shikimate  (cytosol)
   Genes: aroE [KPN_03682] or aroE [KPN_00075]

5. Shikimate kinase, EC 2.7.1.71
   ATP + Shikimate -> ADP + H+ + Shikimate 5-phosphate  (cytosol)
   Genes: aroK [KPN_03761] or aroL [KPN_00332]

6. 3-phosphoshikimate 1-carboxyvinyltransferase, EC 2.5.1.19
   Phosphoenolpyruvate + Shikimate 5-phosphate <-> 5-O-(1-Carboxyvinyl)-3-phosphoshikimate + Phosphate  (cytosol)
   Genes: aroA [KPN_00936]

7. Chorismate synthase, EC 4.2.3.5
   5-O-(1-Carboxyvinyl)-3-phosphoshikimate -> Chorismate + Phosphate  (cytosol)
   Genes: aroC [KPN_02719]

8. Anthranilate synthase, EC 4.1.3.27
   Chorismate + L-Glutamine -> Anthranilate + L-Glutamate + H+ + Pyruvate  (cytosol)
   Genes: trpD [KPN_01256] and trpE [KPN_01257]

9. Acetyl-CoA:anthranilate acetyltransferase
   Acetyl-CoA + Anthranilate -> N-Acetylanthranilate + CoA  (cytosol)
   Genes: nhoA [KPN_01884]

10. Anthranilate phosphoribosyltransferase, EC 2.4.2.18
   Anthranilate + 5-Phospho-alpha-D-ribose 1-diphosphate -> Diphosphate + N-(5-Phospho-D-ribosyl)anthranilate  (cytosol)
   Genes: trpD [KPN_01256]

11. Phosphoribosylanthranilate isomerase (irreversible), EC 5.3.1.24
   N-(5-Phospho-D-ribosyl)anthranilate -> 1-(2-Carboxyphenylamino)-1-deoxy-D-ribulose 5-phosphate  (cytosol)
   Genes: trpC [KPN_01255]

12. Indole-3-glycerol-phosphate synthase, EC 4.1.1.48
   1-(2-Carboxyphenylamino)-1-deoxy-D-ribulose 5-phosphate + H+ -> C'-(3-Indolyl)-glycerol 3-phosphate + CO2 + H2O  (cytosol)
   Genes: trpC [KPN_01255]

13. Tryptophan synthase (indoleglycerol phosphate), EC 4.2.1.20
   C'-(3-Indolyl)-glycerol 3-phosphate + L-Serine -> Glyceraldehyde 3-phosphate + H2O + L-Tryptophan  (cytosol)
   Genes: trpB [KPN_01254] and trpA [KPN_01253]

14. Tryptophan synthase (indoleglycerol phosphate), EC 4.1.2.8, 4.2.1.20
   C'-(3-Indolyl)-glycerol 3-phosphate -> Glyceraldehyde 3-phosphate + Indole  (cytosol)
   Genes: trpB [KPN_01254] and trpA [KPN_01253]

15. Tryptophan synthase (indole), EC 4.2.1.122, 4.2.1.20
   Indole + L-Serine -> H2O + L-Tryptophan  (cytosol)
   Genes: trpB [KPN_01254] and trpA [KPN_01253]

16. Phenylalanine transaminase, EC 2.6.1.1, 2.6.1.5, 2.6.1.57
   2-Oxoglutarate + L-Phenylalanine <-> L-Glutamate + Phenylpyruvate  (cytosol)
   Genes: tyrB [KPN_04441] or aspC [KPN_00955] or ybdL [KPN_00645] or KPN_01365 or ilvE [KPN_04269]

17. Tyrosine transaminase, EC 2.6.1.1, 2.6.1.5, 2.6.1.57
   2-Oxoglutarate + L-Tyrosine <-> 3-(4-Hydroxyphenyl)pyruvate + L-Glutamate  (cytosol)
   Genes: ybdL [KPN_00645] or KPN_01365 or tyrB [KPN_04441] or aspC [KPN_00955]

18. Chorismate mutase, EC 5.4.99.5
   Chorismate -> Prephenate  (cytosol)
   Genes: pheA [KPN_02920] or tyrA [KPN_02922]

19. Prephenate dehydrogenase, EC 1.3.1.12
   NAD+ + Prephenate -> 3-(4-Hydroxyphenyl)pyruvate + CO2 + NADH  (cytosol)
   Genes: tyrA [KPN_02922]

20. Prephenate dehydratase, EC 4.2.1.51, 4.2.1.91
   H+ + Prephenate -> CO2 + H2O + Phenylpyruvate  (cytosol)
   Genes: pheA [KPN_02920]

21. Phospho-L-tyrosine phosphatase (periplasmic)
   H2O + Phosphotyrosine -> Phosphate + L-Tyrosine  (periplasm)
   Genes: aphA [KPN_04442]

Genes: nhoA, trpD, trpE, pheA, tyrA, aroC, aroG, aroF, aroH, aroB, aroD, trpC, tyrB, aspC, ybdL, KPN_01365, ilvE, aroA, aroE, aroK, aroL, trpB, trpA, aphA

Subsystem: Tyrosine, Tryptophan, and Phenylalanine Metabolism